One subsystem of AGORA2 Lactobacillus reuteri ERR2221204, a genome-scale metabolic model of Lactobacillus reuteri ERR2221204, version 2.01: 5 reactions and 5 genes.
Reactions are grouped by the subsystem they have in other AGORA2 strains.

reaction | equation | compartment | EC | gene rule | PMID
Hydroxymethylglutaryl CoA synthase | CoA + H+ + Hydroxymethylglutaryl-CoA <-> Acetoacetyl-CoA + Acetyl-CoA + H2O | cytoplasm | 2.3.3.10 | ERR2221204.contigs.RAST.CDS.1623 | -
Mevalonate Kinase (ATP) Cytosol | ATP + (R)-mevalonate -> (R)-5-phosphonatomevalonate(3-) + ADP + H+ | cytoplasm | - | ERR2221204.contigs.RAST.CDS.689 | -
Phosphomevalonate Kinase, Cytosol | (R)-5-phosphonatomevalonate(3-) + ATP -> (R)-5-Diphosphomevalonate + ADP | cytoplasm | - | ERR2221204.contigs.RAST.CDS.687 | -
Diphosphomevalonate Decarboxylase, Cytosol | (R)-5-Diphosphomevalonate + ATP -> ADP + CO2 + Isopentenyl diphosphate + phosphate | cytoplasm | - | ERR2221204.contigs.RAST.CDS.688 | -
Isopentenyl-Diphosphate D-Isomerase | Isopentenyl diphosphate <-> Dimethylallyl diphosphate | cytoplasm | 5.3.3.2 | ERR2221204.contigs.RAST.CDS.686 | -

Genes: ERR2221204.contigs.RAST.CDS.688, ERR2221204.contigs.RAST.CDS.1623, ERR2221204.contigs.RAST.CDS.686, ERR2221204.contigs.RAST.CDS.689, ERR2221204.contigs.RAST.CDS.687

Subsystem: Squalene and cholesterol synthesis